Suppl1_candida_albicans_GSMM (mohammadmirhakkak/Calbicans_LRhamnosus_EpithelialCells_Interaction): Chloroalkane and chloroalkene degradation
Organism: an organism or community that the file does not name
10 reactions.
The model file names no subsystems; reactions are grouped by the subsystem or pathway that their identifiers have in BiGG, VMH, KEGG or MetaCyc, so a group may be only a fragment of its pathway.

reaction | equation | compartment | EC | gene rule | PMID
trans-1,3-Dichloropropene chlorohydrolase | H2O + 1,3-D, Dorlone <=> HCl + trans-3-Chloro-2-propene-1-ol | cytosol | - | - | -
dichloromethane chloride-lyase (adding H2O; chloride-hydrolysing; formaldehyde-forming) | H2O + dichloromethane <=> formaldehyde + 2 HCl | cytosol | - | - | -
cis-1,3-Dichloropropene chlorohydrolase | H2O + cis-1,3-Dichloropropene <=> HCl + cis-3-Chloro-2-propene-1-ol | cytosol | - | - | -
1,2-Dichloroethane halidohydrolase | H2O + 1,2-dichloroethane <=> HCl + 2-chloroethanol | cytosol | - | - | -
rxn03552 | H2O + trans-3-Chloro-2-propenal => trans-3-Chloroacrylic acid | cytosol | - | - | -
rxn06890 | H2O + cis-3-Chloro-2-propenal => cis-3-Chloroacrylic acid | cytosol | - | - | -
cis-3-Chloro-2-propene-1-ol:NAD+ oxidoreductase | NADH + cis-3-Chloro-2-propenal => NAD(+) + cis-3-Chloro-2-propene-1-ol | cytosol | - | - | -
Chloroacetaldehyde:NAD+ oxidoreductase | H2O + NAD(+) + chloroacetaldehyde => NADH + chloroacetate | cytosol | - | - | -
trans-3-Chloro-2-propene-1-ol:NAD+ oxidoreductase | NADH + trans-3-Chloro-2-propenal => NAD(+) + trans-3-Chloro-2-propene-1-ol | cytosol | - | - | -
R09149 | trichloroethanol <=> Chloral | cytosol | - | - | -